AGORA2 Paenisporosarcina sp HGH0030: Lysine metabolism
Organism: Paenisporosarcina sp HGH0030
6 reactions and 5 genes.
Reactions are grouped by the subsystem they have in other AGORA2 strains.

- 2-Oxoglutarate + N6-Acetyl-LL-2,6-diaminoheptanedioate <=> N Acetyl L 2 amino 6 oxopimelate + L-glutamate in the cytoplasm. Acetyl-L,L-diaminopimelate aminotransferase (EC 2.6.1.-), encoded by HMPREF1210_RS07815.
- H2O + N6-Acetyl-LL-2,6-diaminoheptanedioate => LL-2,6-Diaminoheptanedioate + Acetate in the cytoplasm. N-acetyl-L,L-diaminopimelate deacetylase irreversible, encoded by HMPREF1210_RS06630.
- LL-2,6-Diaminoheptanedioate <=> meso-2,6-Diaminoheptanedioate in the cytoplasm. diaminopimelate epimerase (EC 5.1.1.7), encoded by HMPREF1210_RS03950.
- meso-2,6-Diaminoheptanedioate + H+ => CO2 + L-lysine in the cytoplasm. diaminopimelate decarboxylase (EC 4.1.1.20), encoded by HMPREF1210_RS04655.
- H+ + L-lysine => 1,5-Diaminopentane + CO2 in the cytoplasm. lysine decarboxylase (EC 4.1.1.18), encoded by HMPREF1210_RS06460.
- L-2-Amino-6-oxopimelate => H2O + H+ + 2,3,4,5-Tetrahydrodipicolinate in the cytoplasm. L-2-Amino-6-oxopimelate conversion to 2,3,4,5-Tetrahydrodipicolinate (spontaneous), no gene assigned.

Genes: HMPREF1210_RS07815, HMPREF1210_RS06630, HMPREF1210_RS04655, HMPREF1210_RS03950, HMPREF1210_RS06460